329854.0 (lanl/friendlyNets): Nicotinate and nicotinamide metabolism
Organism: Bacteroides intestinalis
14 reactions and 14 genes.
The model file names no subsystems; reactions are grouped by the subsystem or pathway that their identifiers have in BiGG, VMH, KEGG or MetaCyc, so a group may be only a fragment of its pathway.

reaction | equation | compartment | EC | gene rule | PMID
NAD+ phosphohydrolase | H2O + NAD -> AMP + 2 H+ + Nicotinamide ribonucleotide | cytosol | 3.6.1.22, 3.6.1.9 | UCB38505.1 | -
Nicotinamide ribonucleotide phosphohydrolase | Nicotinamide ribonucleotide + H2O -> N-Ribosylnicotinamide + Phosphate | cytosol | 3.1.3.5 | UCB41594.1 or UCB40238.1 or UCB40237.1 or UCB39245.1 | -
N-Ribosylnicotinamide:orthophosphate ribosyltransferase | Phosphate + N-Ribosylnicotinamide <-> Nicotinamide + H+ + Ribose 1-phosphate | cytosol | 2.4.2.1 | UCB38550.1 or UCB38090.1 | -
Nicotinate D-ribonucleoside:orthophosphate ribosyltransferase | Phosphate + Nicotinate D-ribonucleoside <-> Niacin + H+ + Ribose 1-phosphate | cytosol | 2.4.2.1 | UCB38550.1 or UCB38090.1 | -
Nicotinate D-ribonucleotide:diphosphate phosphoribosyltransferase | PRPP + Niacin -> PPi + Nicotinate ribonucleotide | cytosol | 2.4.2.11 | - | -
Nicotinate D-ribonucleotide phosphohydrolase | Nicotinate ribonucleotide + H2O -> Nicotinate D-ribonucleoside + Phosphate | cytosol | 3.1.3.5 | UCB40238.1 or UCB40237.1 or UCB39245.1 or UCB41594.1 | -
Nicotinamide-D-ribonucleotide amidohydrolase | H2O + Nicotinamide ribonucleotide <-> NH3 + Nicotinate ribonucleotide | cytosol | 3.5.1.42 | UCB38691.1 | -
ATP:nicotinamide-nucleotide adenylyltransferase | ATP + Nicotinate ribonucleotide <-> Deamido-NAD + PPi | cytosol | 2.7.7.1, 2.7.7.18 | UCB39780.1 | -
deamido-NAD+:ammonia ligase (AMP-forming) | ATP + NH3 + Deamido-NAD -> NAD + PPi + AMP + 2 H+ | cytosol | 6.3.1.5, 6.3.5.1 | UCB39369.1 | -
ATP:nicotinamide-nucleotide adenylyltransferase | ATP + Nicotinamide ribonucleotide -> NAD + PPi | cytosol | 2.7.7.1, 2.7.7.18 | UCB39780.1 | -
ATP:NAD+ 2'-phosphotransferase | ATP + NAD -> NADP + ADP + H+ | cytosol | 2.7.1.23 | UCB40057.1 | -
L-aspartate:oxygen oxidoreductase | O2 + L-Aspartate -> H2O2 + H+ + Iminoaspartate | cytosol | 1.4.3.16 | UCB40806.1 | -
glycerone phosphate:iminosuccinate alkyltransferase (cyclizing) | Glycerone-phosphate + Iminoaspartate -> Quinolinate + 2 H2O + Phosphate | cytosol | 2.5.1.72 | UCB41846.1 | -
Nicotinate-nucleotide:pyrophosphate phosphoribosyltransferase (carboxylating) | H+ + PRPP + Quinolinate -> CO2 + PPi + Nicotinate ribonucleotide | cytosol | 2.4.2.19 | UCB38484.1 | -

Genes: UCB41846.1, UCB40238.1, UCB40237.1, UCB39245.1, UCB41594.1, UCB38691.1, UCB38484.1, UCB39780.1, UCB38550.1, UCB38090.1, UCB38505.1, UCB40057.1, UCB40806.1, UCB39369.1